Pathway: Carbon fixation in photosynthetic organisms - Bdellovibrio sp. NC01
KEGG pathway bdc00710
Organism: Bdellovibrio sp. NC01 (Prokaryotes > Bacteria > Bdellovibrionota > Bdellovibrio)
Derived from the reference map by orthology, which does not show that the pathway is active here.
Class: Metabolism > Energy metabolism

CAM (Crassulacean acid metabolism), dark (module M00168, complete in this genome)
1. Phosphoenolpyruvate + CO2 => Oxaloacetate. Orthophosphate + Oxaloacetate <=> H2O + Phosphoenolpyruvate + CO2 (R00345, EC 4.1.1.31). Catalysed by phosphoenolpyruvate carboxylase: DOE51_00425.
2. Oxaloacetate => (S)-Malate. (S)-Malate + NAD+ <=> Oxaloacetate + NADH + H+ (R00342, EC 1.1.1.37). Catalysed by malate dehydrogenase: mdh (DOE51_18700).

CAM (Crassulacean acid metabolism), light (module M00169, complete in this genome)
1. (S)-Malate <=> Pyruvate + CO2. (S)-Malate + NADP+ <=> Pyruvate + CO2 + NADPH + H+ (R00216, EC 1.1.1.40). Catalysed by malate dehydrogenase (oxaloacetate-decarboxylating)(NADP+): DOE51_08715.
2. Pyruvate => Phosphoenolpyruvate. ATP + Pyruvate + Orthophosphate <=> AMP + Phosphoenolpyruvate + Diphosphate (R00206, EC 2.7.9.1). Catalysed by pyruvate, orthophosphate dikinase: DOE51_05370.

Reductive pentose phosphate cycle (Calvin cycle) (module M00165, partly present)
1. CO2 + D-Ribulose 1,5-bisphosphate => 3-Phospho-D-glycerate. Reaction R00024. No gene is listed for this step.
2. 3-Phospho-D-glycerate => 3-Phospho-D-glyceroyl phosphate. ATP + 3-Phospho-D-glycerate <=> ADP + 3-Phospho-D-glyceroyl phosphate (R01512, EC 2.7.2.3). Catalysed by phosphoglycerate kinase: pgk (DOE51_04970).
3. 3-Phospho-D-glyceroyl phosphate => D-Glyceraldehyde 3-phosphate. D-Glyceraldehyde 3-phosphate + Orthophosphate + NAD+ <=> 3-Phospho-D-glyceroyl phosphate + NADH + H+ (R01061, EC 1.2.1.12). Catalysed by glyceraldehyde 3-phosphate dehydrogenase (phosphorylating): gap (DOE51_04965).
4. D-Glyceraldehyde 3-phosphate <=> Glycerone phosphate (R01015, EC 5.3.1.1). Catalysed by triosephosphate isomerase (TIM): DOE51_04975.
5. D-Glyceraldehyde 3-phosphate + Glycerone phosphate => D-Fructose 1,6-bisphosphate. D-Fructose 1,6-bisphosphate <=> Glycerone phosphate + D-Glyceraldehyde 3-phosphate (R01068, EC 4.1.2.13). Catalysed by fructose-bisphosphate aldolase, class I: DOE51_11860.
6. D-Fructose 1,6-bisphosphate => D-Fructose 6-phosphate. Reaction R00762. No gene is listed for this step.
7. D-Fructose 6-phosphate + D-Glyceraldehyde 3-phosphate <=> D-Erythrose 4-phosphate + D-Xylulose 5-phosphate (R01067, EC 2.2.1.1). Catalysed by transketolase: DOE51_17040.
8. D-Erythrose 4-phosphate + Glycerone phosphate => Sedoheptulose 1,7-bisphosphate. Sedoheptulose 1,7-bisphosphate <=> Glycerone phosphate + D-Erythrose 4-phosphate (R01829, EC 4.1.2.13). Catalysed by fructose-bisphosphate aldolase, class I: DOE51_11860.
9. From the product of step 7: D-Erythrose 4-phosphate + D-Fructose 6-phosphate => Sedoheptulose 7-phosphate + D-Glyceraldehyde 3-phosphate. Sedoheptulose 7-phosphate + D-Glyceraldehyde 3-phosphate <=> D-Erythrose 4-phosphate + D-Fructose 6-phosphate (R08575, EC 2.2.1.2). Catalysed by transaldolase: fsa (DOE51_00255).
10. From the product of step 8: Sedoheptulose 1,7-bisphosphate => Sedoheptulose 7-phosphate. Reaction R01845. No gene is listed for this step.
11. Sedoheptulose 7-phosphate + D-Glyceraldehyde 3-phosphate <=> D-Ribose 5-phosphate + D-Xylulose 5-phosphate (R01641, EC 2.2.1.1). Catalysed by transketolase: DOE51_17040.
12. D-Ribose 5-phosphate <=> D-Ribulose 5-phosphate (R01056, EC 5.3.1.6). Catalysed by ribose 5-phosphate isomerase B: DOE51_09525.
13. From the product of step 11: D-Xylulose 5-phosphate => D-Ribulose 5-phosphate. D-Ribulose 5-phosphate <=> D-Xylulose 5-phosphate (R01529, EC 5.1.3.1). Catalysed by ribulose-phosphate 3-epimerase: rpe (DOE51_13605).
14. D-Ribulose 5-phosphate => D-Ribulose 1,5-bisphosphate. Reaction R01523. No gene is listed for this step.

Modules complete in this genome
  CAM (Crassulacean acid metabolism), dark (M00168)
  CAM (Crassulacean acid metabolism), light (M00169)
